Dioxin degradation in Coprococcus catus GD/7
Subsystem of Path2Models BMID000000142522, a genome-scale metabolic model of Coprococcus catus GD/7. It holds 1 reaction and 1 gene.
The model assigns no subsystems; reactions are grouped by the KEGG pathway of their KEGG reaction, so a group may be only a fragment of its pathway. Arrows are two-way because the pipeline did not curate directions.

- H(+) + NADH(2-) + acetyl-CoA(4-) ⇌ CoA + acetaldehyde + NAD(+) in the intracellular. acetaldehyde:NAD+ oxidoreductase (CoA-acetylating) (EC 1.2.1.10), encoded by CC1_25500.